Nicotinate and nicotinamide metabolism in Blautia coccoides == Blautia producta (metagenomic species pangenome msp_0180)
Subsystem of Gut microbiome atlas model msp_0180, a genome-scale metabolic model of Blautia coccoides == Blautia producta (metagenomic species pangenome msp_0180). It holds 20 reactions.
The model file names no subsystems; reactions are grouped by the subsystem or pathway that their identifiers have in BiGG, VMH, KEGG or MetaCyc, so a group may be only a fragment of its pathway.

1. NAD+ phosphohydrolase, EC 3.6.1.22, 3.6.1.9
   H2O + NAD -> AMP + Nicotinamide ribonucleotide  (cytosol)

2. ATP:nicotinamide-nucleotide adenylyltransferase, EC 2.7.7.1, 2.7.7.18
   ATP + Nicotinamide ribonucleotide <-> NAD + PPi  (cytosol)

3. Nicotinamide-D-ribonucleotide amidohydrolase, EC 3.5.1.42
   H2O + Nicotinamide ribonucleotide -> NH3 + Nicotinate ribonucleotide  (cytosol)

4. Nicotinate D-ribonucleotide:pyrophosphate phosphoribosyltransferase, EC 2.4.2.11
   PPi + Nicotinate ribonucleotide <-> H+ + PRPP + Niacin  (cytosol)

5. Nicotinate-nucleotide:pyrophosphate phosphoribosyltransferase, EC 2.4.2.19
   CO2 + PPi + Nicotinate ribonucleotide <-> 2 H+ + PRPP + Quinolinate  (cytosol)

6. Nicotinate D-ribonucleoside:orthophosphate ribosyltransferase, EC 2.4.2.1
   Phosphate + Nicotinate D-ribonucleoside <-> Niacin + Ribose 1-phosphate  (cytosol)

7. N-Ribosylnicotinamide:orthophosphate ribosyltransferase, EC 2.4.2.1
   Phosphate + N-Ribosylnicotinamide <-> Nicotinamide + Ribose 1-phosphate  (cytosol)

8. Nicotinamide amidohydrolase, EC 3.5.1.19
   H2O + Nicotinamide -> NH3 + Niacin  (cytosol)

9. ATP:nicotinamide-nucleotide adenylyltransferase, EC 2.7.7.1, 2.7.7.18
   ATP + Nicotinate ribonucleotide <-> PPi + Deamido-NAD  (cytosol)

10. Deamido-NAD+:L-glutamine amido-ligase (AMP-forming), EC 6.3.5.1
   H2O + ATP + L-Glutamine + Deamido-NAD -> NAD + PPi + AMP + L-Glutamate  (cytosol)

11. Deamino-NAD+ nucleotidohydrolase, EC 3.6.1.9, 3.6.1.22
   H2O + Deamido-NAD -> AMP + Nicotinate ribonucleotide  (cytosol)

12. Nicotinate D-ribonucleotide phosphohydrolase, EC 3.1.3.5
   H2O + Nicotinate ribonucleotide -> Phosphate + H+ + Nicotinate D-ribonucleoside  (cytosol)

13. Nicotinamide ribonucleotide phosphohydrolase, EC 3.1.3.5
   H2O + Nicotinamide ribonucleotide -> Phosphate + H+ + N-Ribosylnicotinamide  (cytosol)

14. N-Ribosylnicotinamide ribohydrolase, EC 3.2.2.1
   H2O + N-Ribosylnicotinamide -> H+ + D-Ribose + Nicotinamide  (cytosol)

15. ATP:NAD+ 2'-phosphotransferase, EC 2.7.1.23
   ATP + NAD -> NADP + ADP  (cytosol)

16. L-aspartate oxidase, EC 1.4.3.16
   O2 + L-Aspartate -> H2O2 + H+ + Iminoaspartate  (cytosol)

17. quinolinate synthase, EC 2.5.1.72
   Glycerone-phosphate + Iminoaspartate -> 2 H2O + Phosphate + H+ + Quinolinate  (cytosol)

18. nicotinate:NADP+ 6-oxidoreductase (hydroxylating), EC 1.17.1.5
   NADPH + H+ + 6-Hydroxynicotinate -> H2O + NADP + Niacin  (cytosol)

19. 2,3-Dimethylmalate hydro-lyase, EC 4.2.1.85
   2,3-Dimethylmalate <-> H2O + Dimethylmaleic acid  (cytosol)

20. (S)-2-hydroxymethylglutarate:NAD+ oxidoreductase, EC 1.1.1.291
   NADH + H+ + 2-Formylglutarate <-> NAD + (S)-2-(Hydroxymethyl)glutarate  (cytosol)